iFS431_genes2 (IdunBurgos/Ruminiclostridium-cellullolyticum-model-final): Exchange and demand reactions
Organism: an organism or community that the file does not name
37 reactions.

Boundary reactions, cell, both ways: h_e; fe2_e; so4_e; pi_e; nh4_e; mg2_e; k_e; h2o_e; glc_D_e; cellb_e; mn2_e; zn2_e; cu_e; a_4abz_e; btn_e; ac_e; n2_e; na1_e; cl_e; ca2_e; mobd_e; ni2_e; cobalt2_e; nac_e; ribflv_e; pnto_R_e; thm_e; h2_e; co2_e; lac_L_e; pyr_e; etoh_e; G_cell_e; succ_e; for_e.

Boundary reactions, cell, leaves the system: BIOMASS; gcald_e.